. (ModelSEED/MicrobiomeNotebooks): Fatty acid biosynthesis
Organism: Alistipes senegalensis JC50
37 reactions and 11 genes.
The model file names no subsystems; reactions are grouped by the subsystem or pathway that their identifiers have in BiGG, VMH, KEGG or MetaCyc, so a group may be only a fragment of its pathway.

reaction | equation | compartment | EC | gene rule | PMID
(3R)-3-Hydroxybutanoyl-[acyl-carrier-protein] hydro-lyase | (R)-3-Hydroxyoctanoyl-[acyl-carrier protein] <=> H2O + (2E)-Octenoyl-[acp] | cytosol | 2.3.1.85, 2.3.1.86, 4.2.1.58 | DBJPFP_11625 | -
Octanoyl-[acyl-carrier protein]:malonyl-CoA C-acyltransferase(decarboxylating, oxoacyl- and enoyl-reducing) | NADH + H+ + (2E)-Octenoyl-[acp] => NAD + Octanoyl-ACP | cytosol | 1.3.1.9, 2.3.1.86 | DBJPFP_03400 | -
fatty-acyl-ACP hydrolase | H2O + Octanoyl-ACP => H+ + octanoate + ACP | cytosol | 3.1.2.-, 3.1.2.14 | DBJPFP_00535 | -
[Acyl-carrier-protein] acetyltransferase | CoA + H+ + hexadecanoyl-acp <=> Palmitoyl-CoA + ACP | cytosol | - | DBJPFP_01560 | -
Malonyl-CoA:[acyl-carrier-protein] S-malonyltransferase | H+ + Malonyl-CoA + ACP <=> CoA + Malonyl-acyl-carrierprotein- | cytosol | 2.3.1.39, 2.3.1.85, 2.3.1.86 | DBJPFP_01560 and DBJPFP_11010 | -
butyryl-[acyl-carrier protein]:malonyl-[acyl-carrier-protein] C-acyltransferase (decarboxylating) | Butyryl-ACP + Malonyl-acyl-carrierprotein- => CO2 + 3-Oxohexanoyl-[acp] + ACP | cytosol | 2.3.1.179, 2.3.1.180, 2.3.1.41 | DBJPFP_09500 or DBJPFP_11015 | -
(3R)-3-Hydroxyhexanoyl-[acyl-carrier-protein]:NADP+ oxidoreductase | NADP + D-3-Hydroxyhexanoyl-[acp] <=> NADPH + 3-Oxohexanoyl-[acp] | cytosol | 1.1.1.100, 2.3.1.85, 2.3.1.86 | DBJPFP_14765 or DBJPFP_14765 | -
acetyl-CoA:[acyl-carrier-protein] S-acetyltransferase | Acetyl-CoA + ACP <=> CoA + Acetyl-ACP | cytosol | 2.3.1.179, 2.3.1.180, 2.3.1.38 | DBJPFP_11010 | -
Acyl-[acyl-carrier-protein]:malonyl-[acyl-carrier-protein] C-acyltransferase (decarboxylating) | Malonyl-acyl-carrierprotein- + Acetyl-ACP => CO2 + Acetoacetyl-ACP + ACP | cytosol | 2.3.1.179, 2.3.1.180, 2.3.1.41 | DBJPFP_09500 or DBJPFP_11015 | -
(3R)-3-Hydroxybutanoyl-[acyl-carrier protein]:NADP+ oxidoreductase | NADP + (R)-3-Hydroxybutanoyl-[acyl-carrier protein] <=> NADPH + Acetoacetyl-ACP | cytosol | 1.1.1.100, 2.3.1.85, 2.3.1.86 | DBJPFP_14765 or DBJPFP_14765 | -
hexanoyl-[acyl-carrier protein]:malonyl-[acyl-carrier-protein] C-acyltransferase (decarboxylating) | H+ + Hexanoyl-ACP + Malonyl-acyl-carrierprotein- => CO2 + 3-oxooctanoyl-acp + ACP | cytosol | 2.3.1.179, 2.3.1.180, 2.3.1.41 | DBJPFP_09500 or DBJPFP_11015 | -
(3R)-3-Hydroxyoctanoyl-[acyl-carrier-protein]:NADP+ oxidoreductase | NADP + (R)-3-Hydroxyoctanoyl-[acyl-carrier protein] <=> NADPH + H+ + 3-oxooctanoyl-acp | cytosol | 1.1.1.100, 2.3.1.85, 2.3.1.86 | DBJPFP_14765 or DBJPFP_14765 | -
FabH | Acetyl-CoA + Malonyl-acyl-carrierprotein- => CoA + CO2 + Acetoacetyl-ACP | cytosol | 2.3.1.180 | DBJPFP_09500 | -
Decanoyl-[acyl-carrier protein]:malonyl-[acyl-carrier-protein] C-acyltransferase (decarboxylating) | Decanoyl-ACP + Malonyl-acyl-carrierprotein- => CO2 + 3-oxododecanoyl-acp + ACP | cytosol | 2.3.1.179, 2.3.1.180, 2.3.1.41 | DBJPFP_09500 or DBJPFP_11015 | -
(3R)-3-Hydroxydodecanoyl-[acyl-carrier-protein]:NADP+ oxidoreductase | NADP + D-3-Hydroxydodecanoyl-[acp] <=> NADPH + 3-oxododecanoyl-acp | cytosol | 1.1.1.100, 2.3.1.85, 2.3.1.86 | DBJPFP_14765 or DBJPFP_14765 | -
dodecanoyl-[acyl-carrier-protein]:malonyl-[acyl-carrier-protein] C-acyltransferase (decarboxylating) | Dodecanoyl-ACP + Malonyl-acyl-carrierprotein- => CO2 + 3-oxotetradecanoyl-acp + ACP | cytosol | 2.3.1.179, 2.3.1.180, 2.3.1.41 | DBJPFP_09500 or DBJPFP_11015 | -
(3R)-3-Hydroxytetradecanoyl-[acyl-carrier-protein]:NADP+ oxidoreductase | NADP + HMA <=> NADPH + 3-oxotetradecanoyl-acp | cytosol | 1.1.1.100, 2.3.1.85, 2.3.1.86 | DBJPFP_14765 or DBJPFP_14765 | -
Tetradecanoyl-[acyl-carrier protein]:malonyl-[acyl-carrier-protein] C-acyltransferase (decarboxylating) | Myristoyl-ACP + Malonyl-acyl-carrierprotein- => CO2 + 3-oxohexadecanoyl-acp + ACP | cytosol | 2.3.1.179, 2.3.1.180, 2.3.1.41 | DBJPFP_09500 or DBJPFP_11015 | -
(3R)-3-Hydroxypalmitoyl-[acyl-carrier-protein]:NADP+ oxidoreductase | NADP + R-3-hydroxypalmitoyl-acyl-carrierprotein- <=> NADPH + 3-oxohexadecanoyl-acp | cytosol | 1.1.1.100, 2.3.1.85, 2.3.1.86 | DBJPFP_14765 or DBJPFP_14765 | -
Octanoyl-[acyl-carrier protein]:malonyl-[acyl-carrier-protein] C-acyltransferase (decarboxylating) | Octanoyl-ACP + Malonyl-acyl-carrierprotein- => CO2 + 3-oxodecanoyl-acp + ACP | cytosol | 2.3.1.179, 2.3.1.180, 2.3.1.41 | DBJPFP_09500 or DBJPFP_11015 | -
(3R)-3-Hydroxydecanoyl-[acyl-carrier-protein]:NADP+ oxidoreductase | NADP + (R)-3-Hydroxydecanoyl-[acyl-carrier protein] <=> NADPH + H+ + 3-oxodecanoyl-acp | cytosol | 1.1.1.100, 2.3.1.85, 2.3.1.86 | DBJPFP_14765 or DBJPFP_14765 | -
(3R)-3-Hydroxybutanoyl-[acyl-carrier-protein] hydro-lyase | (R)-3-Hydroxybutanoyl-[acyl-carrier protein] <=> H2O + But-2-enoyl-[acyl-carrier protein] | cytosol | 4.2.1.58 | DBJPFP_11625 | -
Butyryl-[acyl-carrier protein]:malonyl-CoA C-acyltransferase(decarboxylating, oxoacyl- and enoyl-reducing) | NADH + 2 H+ + But-2-enoyl-[acyl-carrier protein] => NAD + Butyryl-ACP | cytosol | 1.3.1.9, 2.3.1.86 | DBJPFP_03400 | -
(3R)-3-Hydroxypalmitoyl-[acyl-carrier-protein] hydro-lyase | HMA <=> H2O + (2E)-Tetradecenoyl-[acp] | cytosol | 2.3.1.85, 2.3.1.86, 4.2.1.59 | DBJPFP_11625 | -
Tetradecanoyl-[acyl-carrier protein]:malonyl-CoA C-acyltransferase(decarboxylating, oxoacyl- and enoyl-reducing) | NADH + 2 H+ + (2E)-Tetradecenoyl-[acp] => NAD + Myristoyl-ACP | cytosol | 1.3.1.9, 2.3.1.86 | DBJPFP_03400 | -
(3R)-3-Hydroxybutanoyl-[acyl-carrier-protein] hydro-lyase | D-3-Hydroxyhexanoyl-[acp] <=> H2O + (2E)-Hexenoyl-[acp] | cytosol | 2.3.1.85, 2.3.1.86, 4.2.1.58 | DBJPFP_11625 | -
Hexanoyl-[acyl-carrier protein]:malonyl-CoA C-acyltransferase(decarboxylating, oxoacyl- and enoyl-reducing) | NADH + H+ + (2E)-Hexenoyl-[acp] => NAD + Hexanoyl-ACP | cytosol | 1.3.1.9, 2.3.1.86 | DBJPFP_03400 | -
(3R)-3-Hydroxybutanoyl-[acyl-carrier-protein] hydro-lyase | D-3-Hydroxydodecanoyl-[acp] <=> H2O + (2E)-Dodecenoyl-[acp] | cytosol | 2.3.1.85, 2.3.1.86, 4.2.1.58 | DBJPFP_11625 | -
Dodecanoyl-[acyl-carrier protein]:malonyl-CoA C-acyltransferase(decarboxylating, oxoacyl- and enoyl-reducing) | NADH + 2 H+ + (2E)-Dodecenoyl-[acp] => NAD + Dodecanoyl-ACP | cytosol | 1.3.1.9, 2.3.1.86 | DBJPFP_03400 | -
Dodecanoyl-[acyl-carrier-protein] hydrolase | H2O + Dodecanoyl-ACP => H+ + ddca + ACP | cytosol | 3.1.2.14, 3.1.2.21 | DBJPFP_00535 | -
(3R)-3-Hydroxypalmitoyl-[acyl-carrier-protein] hydro-lyase | R-3-hydroxypalmitoyl-acyl-carrierprotein- <=> H2O + (2E)-Hexadecenoyl-[acp] | cytosol | 2.3.1.85, 2.3.1.86, 4.2.1.61 | DBJPFP_11625 | -
Hexadecanoyl-[acyl-carrier protein]:malonyl-CoA C-acyltransferase(decarboxylating, oxoacyl- and enoyl-reducing) | NADH + H+ + (2E)-Hexadecenoyl-[acp] => NAD + hexadecanoyl-acp | cytosol | 1.3.1.9, 2.3.1.86 | DBJPFP_03400 | -
Oleoyl-[acyl-carrier-protein] hydrolase | H2O + hexadecanoyl-acp => Palmitate + ACP | cytosol | 2.3.1.85, 3.1.2.14 | DBJPFP_00535 | -
Palmitate:CoA ligase (AMP-forming) | ATP + CoA + Palmitate => PPi + AMP + H+ + Palmitoyl-CoA | cytosol | 6.2.1.3 | DBJPFP_01015 or DBJPFP_10615 or DBJPFP_15040 | -
(3R)-3-Hydroxybutanoyl-[acyl-carrier-protein] hydro-lyase | (R)-3-Hydroxydecanoyl-[acyl-carrier protein] <=> H2O + H+ + (2E)-Decenoyl-[acp] | cytosol | 2.3.1.85, 2.3.1.86, 4.2.1.58 | DBJPFP_11625 | -
Decanoyl-[acyl-carrier protein]:malonyl-CoA C-acyltransferase(decarboxylating, oxoacyl- and enoyl-reducing) | NADH + 2 H+ + (2E)-Decenoyl-[acp] => NAD + Decanoyl-ACP | cytosol | 1.3.1.9, 2.3.1.86 | DBJPFP_03400 | -
fatty-acyl-ACP hydrolase | H2O + Decanoyl-ACP => H+ + Decanoate + ACP | cytosol | 3.1.2.-, 3.1.2.14 | DBJPFP_00535 | -

Genes: DBJPFP_11625, DBJPFP_09500, DBJPFP_11015, DBJPFP_03400, DBJPFP_01560, DBJPFP_14765, DBJPFP_00535, DBJPFP_11010, DBJPFP_01015, DBJPFP_10615, DBJPFP_15040